Generic genome-scale metabolic model of Homo sapiens (QuantitativeBiology/ai-hackathon-humangem): Transport reactions (part 13 of 22)
Organism: Homo sapiens
4018 reactions and 538 genes.

- TAG-VLDL pool [cytosol] ⇌ TAG-VLDL pool [endoplasmic reticulum]. TAG-VLDL pool transport (Cytosol to Endoplasmic reticulum), no gene assigned.
- VLDL remnant [extracellular] → VLDL remnant [lysosome]. transport of VLDL remnant (extracellular to lysosome), encoded by LDLR.
- chylomicron remnant [extracellular] → chylomicron remnant [lysosome]. transport of chylomicron remnant (extracellular to lysosome), encoded by LDLR.
- TAG-LD pool [lysosome] → TAG-LD pool [endoplasmic reticulum]. transport of TAG-LD pool (lysosome to endoplasmic reticulum), no gene assigned. PMID 10856719.
- PI pool [lysosome] → PI pool [endoplasmic reticulum]. transport of PI pool (lysosome to endoplasmic reticulum), no gene assigned.
- PC-LD pool [lysosome] → PC-LD pool [endoplasmic reticulum]. transport of PC-LD pool (lysosome to endoplasmic reticulum), no gene assigned.
- PE-LD pool [lysosome] → PE-LD pool [endoplasmic reticulum]. transport of PE-LD pool (lysosome to endoplasmic reticulum), no gene assigned.
- 2 PE-LD pool [cytosol] ⇌ 2 PE-LD pool [endoplasmic reticulum]. Transport of Lysophosphatidylethanolamine, encoded by FABP1. PMID 9555061, 18511927, 9054409, 9082452, 19019918. https://doi.org/doi:10.7282/T3VX0GPX
- PS-LD pool [lysosome] → PS-LD pool [endoplasmic reticulum]. transport of PS-LD pool (lysosome to endoplasmic reticulum), no gene assigned.
- PS-LD pool [cytosol] ⇌ PS-LD pool [endoplasmic reticulum]. transport of PS-LD pool (cytosol to endoplasmic reticulum), no gene assigned.
- 2-lysolecithin pool [lysosome] → 2-lysolecithin pool [endoplasmic reticulum]. transport of 2-lysolecithin pool (lysosome to endoplasmic reticulum), no gene assigned.
- methanol [cytosol] ⇌ methanol [extracellular]. transport of methanol (cytosol to extracellular), no gene assigned.
- ATP [cytosol] ⇌ ATP [extracellular]. transport of ATP (cytosol to extracellular), no gene assigned. PMID 10913128, 11147574, 11557556, 12269403, 14613890, 15210701, 15958381, 17124168, 179827, 18697206, 3031070, 3244197, 9305892.
- dTMP [cytosol] ⇌ dTMP [mitochondria]. transport of dTMP (cytosol to mitochondria), no gene assigned. PMID 17124168.
- H+ [cytosol] + Pi [cytosol] ⇌ H+ [endoplasmic reticulum] + Pi [endoplasmic reticulum]. transport of H+ and Pi (cytosol to endoplasmic reticulum), encoded by SLC17A7 or SLC17A3. PMID 8691743.
- H+ [cytosol] + Pi [cytosol] ⇌ H+ [peroxisome] + Pi [peroxisome]. transport of H+ and Pi (cytosol to peroxisome), no gene assigned. PMID 8691743.
- PPi [cytosol] ⇌ PPi [peroxisome]. transport of PPi (cytosol to peroxisome), encoded by PXMP2. PMID 3031070, 6253473, 19352492. PXMP2 forms a non-selective pore in the peroxisomal membrane; Pxmp2-/- mice keep part of this permeability (PMID:19352492)
- PPi [cytosol] ⇌ PPi [endoplasmic reticulum]. transport of PPi (cytosol to endoplasmic reticulum), no gene assigned. PMID 3031070, 6253473.
- CDP-choline [cytosol] ⇌ CDP-choline [endoplasmic reticulum]. transport of CDP-choline (cytosol to endoplasmic reticulum), no gene assigned.
- propanoyl-CoA [cytosol] ⇌ propanoyl-CoA [mitochondria]. transport of propanoyl-CoA (cytosol to mitochondria), no gene assigned.
- PPi [cytosol] ⇌ PPi [nucleus]. transport of PPi (cytosol to nucleus), no gene assigned.
- CTP [cytosol] ⇌ CTP [nucleus]. transport of CTP (cytosol to nucleus), no gene assigned.
- ATP [cytosol] + H2O [cytosol] + 2 K+ [extracellular] + 3 Na+ [cytosol] → ADP [cytosol] + H+ [cytosol] + 2 K+ [cytosol] + 3 Na+ [extracellular] + Pi [cytosol]. transport of K+ and Na+ (cytosol to extracellular), encoded by (ATP1B4 and FXYD2 and ATP1A1) or (ATP1A2 and ATP1B2 and FXYD2) or (ATP1A2 and ATP1B3 and FXYD2) or (ATP1B4 and ATP1A3 and FXYD2) or (ATP1A3 and FXYD2 and ATP1B1) or (ATP1A3 and ATP1B2 and FXYD2) or (ATP1B3 and ATP1A3 and FXYD2) or (ATP1B4 and ATP1A4 and FXYD2) or (ATP1A4 and FXYD2 and ATP1B1) or (ATP1B2 and ATP1A4 and FXYD2) or (ATP1B3 and ATP1A4 and FXYD2) or (FXYD2 and ATP1B1 and ATP1A1) or (ATP1B2 and FXYD2 and ATP1A1) or (ATP1B3 and FXYD2 and ATP1A1) or (ATP1A2 and ATP1B4 and FXYD2) or (ATP1A2 and FXYD2 and ATP1B1). PMID 2835623, 6258180.
- H+ [cytosol] + Na+ [extracellular] → H+ [extracellular] + Na+ [cytosol]. transport of H+ and Na+ (cytosol to extracellular), encoded by SLC9A3 or SLC9A1 or SLC9A2 or SLC9A5 or SLC9A4 or SLC9A9.
- K+ [cytosol] → K+ [extracellular]. transport of K+ (cytosol to extracellular), encoded by (ABCC8 and KCNJ8) or (ABCC9 and KCNJ8) or (ABCC8 and KCNJ11) or (ABCC9 and KCNJ11).
- 2 Na+ [extracellular] + taurolithocholate [extracellular] → 2 Na+ [cytosol] + taurolithocholate [cytosol]. transport of taurolithocholate (cytosol to extracellular), encoded by SLC10A1 or SLC10A2. PMID 11076396, 11819755, 17404808, 6384004.
- taurolithocholate [cytosol] ⇌ taurolithocholate [peroxisome]. Transprot of Taurolithocholate, Peroxisomal, no gene assigned.
- glycolithocholate [extracellular] + 2 Na+ [extracellular] → glycolithocholate [cytosol] + 2 Na+ [cytosol]. transport of glycolithocholate (cytosol to extracellular), encoded by SLC10A1 or SLC10A2. PMID 11076396, 11819755, 17404808, 6384004.
- 2 Na+ [extracellular] + tauroursodeoxycholate [extracellular] → 2 Na+ [cytosol] + tauroursodeoxycholate [cytosol]. transport of tauroursodeoxycholate (cytosol to extracellular), encoded by SLC10A1 or SLC10A2. PMID 11076396, 11819755, 17404808, 6384004.
- glycoursodeoxycholate [extracellular] + 2 Na+ [extracellular] → glycoursodeoxycholate [cytosol] + 2 Na+ [cytosol]. transport of glycoursodeoxycholate (cytosol to extracellular), encoded by SLC10A1 or SLC10A2. PMID 11076396, 11819755, 17404808, 6384004.
- bilirubin [extracellular] → bilirubin [cytosol]. transport of bilirubin (cytosol to extracellular), no gene assigned. PMID 12883891, 12856180, 11023036, 1554704, 18021224, 4553030, 793184, 8725559, 8781017, 12739169.
- ATP [cytosol] + GSH [cytosol] + H2O [cytosol] → ADP [cytosol] + GSH [extracellular] + H+ [cytosol] + Pi [cytosol]. transport of GSH (cytosol to extracellular), encoded by ABCC5.
- ATP [cytosol] + glutathionyl-leukotriene C4 [cytosol] + H2O [cytosol] → ADP [cytosol] + glutathionyl-leukotriene C4 [extracellular] + H+ [cytosol] + Pi [cytosol]. transport of glutathionyl-leukotriene C4 (cytosol to extracellular), encoded by ABCC5.
- ATP [cytosol] + H2O [cytosol] + S-glutathionyl-2-4-dinitrobenzene [cytosol] → ADP [cytosol] + H+ [cytosol] + Pi [cytosol] + S-glutathionyl-2-4-dinitrobenzene [extracellular]. transport of S-glutathionyl-2-4-dinitrobenzene (cytosol to extracellular), encoded by ABCC5.
- ATP [cytosol] + H2O [cytosol] + S-glutathionyl-ethacrynic acid [cytosol] → ADP [cytosol] + H+ [cytosol] + Pi [cytosol] + S-glutathionyl-ethacrynic acid [extracellular]. transport of S-glutathionyl-ethacrynic acid (cytosol to extracellular), encoded by ABCC5.
- Na+ [cytosol] ⇌ Na+ [peroxisome]. transport of Na+ (cytosol to peroxisome), no gene assigned.
- citrate [extracellular] + H+ [extracellular] → citrate [cytosol] + H+ [cytosol]. transport of citrate (cytosol to extracellular), no gene assigned.
- citrate [extracellular] + Na+ [extracellular] → citrate [cytosol] + Na+ [cytosol]. transport of citrate (cytosol to extracellular), encoded by SLC13A2 or SLC13A5.
- citrate [extracellular] + 2 Na+ [extracellular] → citrate [cytosol] + 2 Na+ [cytosol]. transport of citrate (cytosol to extracellular), encoded by SLC13A2.
- citrate [extracellular] + 3 Na+ [extracellular] → citrate [cytosol] + 3 Na+ [cytosol]. transport of citrate (cytosol to extracellular), encoded by SLC13A3. PMID 12739168, 12915942.
- citrate [extracellular] + 4 Na+ [extracellular] → citrate [cytosol] + 4 Na+ [cytosol]. transport of citrate (cytosol to extracellular), encoded by SLC13A5. PMID 12915942.
- Na+ [extracellular] + Pi [extracellular] → Na+ [cytosol] + Pi [cytosol]. transport of Na+ and Pi (cytosol to extracellular), encoded by SLC17A1. PMID 12811560.
- prostaglandin F2alpha [extracellular] → prostaglandin F2alpha [cytosol]. transport of prostaglandin F2alpha (cytosol to extracellular), encoded by SLC22A2 or SLCO2A1 or SLC22A1. PMID 12883891, 12856180, 11023036, 1554704, 18021224, 4553030, 793184, 8725559, 8781017, 12739169.
- prostaglandin D2 [extracellular] → prostaglandin D2 [cytosol]. transport of prostaglandin D2 (cytosol to extracellular), encoded by SLCO2A1. PMID 12883891, 12856180, 11023036, 1554704, 18021224, 4553030, 793184, 8725559, 8781017, 12739169.
- ADP [cytosol] + ATP [mitochondria] ⇌ ADP [mitochondria] + ATP [cytosol]. ATP:ADP phosphatransferase, encoded by SLC25A5 or SLC25A4 or SLC25A6. PMID 1459, 18406340, 8132483, 14598172.
- glucose-6-phosphate [cytosol] + Pi [endoplasmic reticulum] → glucose-6-phosphate [endoplasmic reticulum] + Pi [cytosol]. transport of glucose-6-phosphate (cytosol to endoplasmic reticulum), encoded by SLC37A4. PMID 12811562.
- Na+ [cytosol] + Pi [cytosol] ⇌ Na+ [endoplasmic reticulum] + Pi [endoplasmic reticulum]. transport of Na+ and Pi (cytosol to endoplasmic reticulum), no gene assigned. PMID 17466261.
- Pi [endoplasmic reticulum] + PPi [cytosol] ⇌ Pi [cytosol] + PPi [endoplasmic reticulum]. transport of Pi and PPi (cytosol to endoplasmic reticulum), no gene assigned. PMID 8691743.
- alpha-tocotrienol [cytosol] ⇌ alpha-tocotrienol [extracellular]. transport of alpha-tocotrienol (cytosol to extracellular), no gene assigned.
- alpha-tocotrienol [cytosol] ⇌ alpha-tocotrienol [endoplasmic reticulum]. transport of alpha-tocotrienol (cytosol to endoplasmic reticulum), no gene assigned.
- 13-carboxy-alpha-tocotrienol [endoplasmic reticulum] → 13-carboxy-alpha-tocotrienol [cytosol]. transport of 13-carboxy-alpha-tocotrienol (cytosol to endoplasmic reticulum), no gene assigned.
- 13-carboxy-alpha-tocotrienol [cytosol] → 13-carboxy-alpha-tocotrienol [mitochondria]. transport of 13-carboxy-alpha-tocotrienol (cytosol to mitochondria), no gene assigned.
- 3-carboxy-alpha-chromanol [cytosol] ⇌ 3-carboxy-alpha-chromanol [mitochondria]. transport of 3-carboxy-alpha-chromanol (cytosol to mitochondria), no gene assigned.
- gamma-tocotrienol [extracellular] → gamma-tocotrienol [cytosol]. transport of gamma-tocotrienol (cytosol to extracellular), no gene assigned.
- gamma-tocotrienol [cytosol] ⇌ gamma-tocotrienol [endoplasmic reticulum]. transport of gamma-tocotrienol (cytosol to endoplasmic reticulum), no gene assigned.
- 13-carboxy-gamma-tocotrienol [endoplasmic reticulum] → 13-carboxy-gamma-tocotrienol [cytosol]. transport of 13-carboxy-gamma-tocotrienol (cytosol to endoplasmic reticulum), no gene assigned.
- 13-carboxy-gamma-tocotrienol [cytosol] → 13-carboxy-gamma-tocotrienol [mitochondria]. transport of 13-carboxy-gamma-tocotrienol (cytosol to mitochondria), no gene assigned.
- gamma-carboxyethyl-hydroxychroman [mitochondria] → gamma-carboxyethyl-hydroxychroman [cytosol]. transport of gamma-carboxyethyl-hydroxychroman (cytosol to mitochondria), no gene assigned.
- 5-carboxy-gamma-chromanol [mitochondria] + H+ [mitochondria] → 5-carboxy-gamma-chromanol [cytosol] + H+ [cytosol]. transport of 5-carboxy-gamma-chromanol (cytosol to mitochondria), no gene assigned.
- gamma-tocopherol [cytosol] ⇌ gamma-tocopherol [extracellular]. transport of gamma-tocopherol (cytosol to extracellular), no gene assigned.
- gamma-tocopherol [cytosol] ⇌ gamma-tocopherol [endoplasmic reticulum]. transport of gamma-tocopherol (cytosol to endoplasmic reticulum), no gene assigned.
- 13-carboxy-gamma-tocopherol [cytosol] ⇌ 13-carboxy-gamma-tocopherol [endoplasmic reticulum]. transport of 13-carboxy-gamma-tocopherol (cytosol to endoplasmic reticulum), no gene assigned.
- 13-carboxy-gamma-tocopherol [cytosol] → 13-carboxy-gamma-tocopherol [mitochondria]. transport of 13-carboxy-gamma-tocopherol (cytosol to mitochondria), no gene assigned.
- alpha-tocopherol [cytosol] ⇌ alpha-tocopherol [extracellular]. transport of alpha-tocopherol (cytosol to extracellular), encoded by NPC1L1 or SCARB1.
- alpha-tocopherol [cytosol] ⇌ alpha-tocopherol [endoplasmic reticulum]. transport of alpha-tocopherol (cytosol to endoplasmic reticulum), no gene assigned.
- 13-carboxy-alpha-tocopherol [endoplasmic reticulum] → 13-carboxy-alpha-tocopherol [cytosol]. transport of 13-carboxy-alpha-tocopherol (cytosol to endoplasmic reticulum), no gene assigned.
- 13-carboxy-alpha-tocopherol [cytosol] → 13-carboxy-alpha-tocopherol [mitochondria]. transport of 13-carboxy-alpha-tocopherol (cytosol to mitochondria), no gene assigned.
- FAD [cytosol] ⇌ FAD [extracellular]. transport of FAD (cytosol to extracellular), encoded by MTREX or PHPT1 or MTMR2 or PLPP3. PMID 14977409, 17466261.
- FAD [mitochondria] + FADH2 [cytosol] ⇌ FAD [cytosol] + FADH2 [mitochondria]. transport of FAD and FADH2 (cytosol to mitochondria), no gene assigned.
- hydrogen-cyanide [cytosol] ⇌ hydrogen-cyanide [extracellular]. transport of hydrogen-cyanide (cytosol to extracellular), no gene assigned.
- hydrogen-cyanide [cytosol] ⇌ hydrogen-cyanide [mitochondria]. transport of hydrogen-cyanide (cytosol to mitochondria), no gene assigned.
- PI pool [cytosol] ⇌ PI pool [Golgi apparatus]. transport of PI pool (cytosol to Golgi apparatus), no gene assigned.
- ATP [cytosol] ⇌ ATP [Golgi apparatus]. transport of ATP (cytosol to Golgi apparatus), encoded by ARCN1 or COPE or COPG2 or COPG1.
- (15Z)-tetracosenoyl-CoA [cytosol] + ATP [cytosol] + H2O [cytosol] → (15Z)-tetracosenoyl-CoA [peroxisome] + ADP [cytosol] + H+ [cytosol] + Pi [cytosol]. Transport of Nervonylcoa into Peroxisomes, encoded by ABCD1 and ABCD2. PMID 18854420.
- thioredoxin [cytosol] ⇌ thioredoxin [nucleus]. transport of thioredoxin (cytosol to nucleus), no gene assigned.
- H+ [inner mitochondria] + thioredoxin [cytosol] → H+ [mitochondria] + thioredoxin [mitochondria]. transport of thioredoxin (cytosol to mitochondria), no gene assigned.
- oxidized thioredoxin [cytosol] ⇌ oxidized thioredoxin [nucleus]. transport of oxidized thioredoxin (cytosol to nucleus), no gene assigned.
- H+ [inner mitochondria] + oxidized thioredoxin [cytosol] → H+ [mitochondria] + oxidized thioredoxin [mitochondria]. transport of oxidized thioredoxin (cytosol to mitochondria), no gene assigned.
- retinol [extracellular] → retinol [cytosol]. transport of retinol (cytosol to extracellular), encoded by (RBP1 and STRA6 and RBP4) or (RBP2 and STRA6 and RBP4).
- retinol [cytosol] ⇌ retinol [endoplasmic reticulum]. transport of retinol (cytosol to endoplasmic reticulum), no gene assigned.
- ATP [cytosol] + 2 H2O [cytosol] + 3(S)-phytanoyl-CoA [cytosol] → ADP [cytosol] + CoA [cytosol] + 2 H+ [cytosol] + Pi [cytosol] + (3S)-phytanic acid [peroxisome]. Transport of Phytanoylcoa from Cytosol to Peroxisomes, encoded by ABCD3. PMID 24333844, 33500543.
- (6Z,9Z,12Z,15Z)-octadecatetraenoyl-CoA [cytosol] + ATP [cytosol] + H2O [cytosol] → (6Z,9Z,12Z,15Z)-octadecatetraenoyl-CoA [peroxisome] + ADP [cytosol] + H+ [cytosol] + Pi [cytosol]. Transport of Stearidonylcoa into Peroxisomes, encoded by ABCD1. PMID 17039367.
- H+ [extracellular] + D-alanyl-D-alanine [extracellular] → H+ [cytosol] + D-alanyl-D-alanine [cytosol]. Transport of Alanylalanine by the Apical Pept1 Amino Acid Transporters, encoded by SLC15A1. PMID 7858848, 14965252, 14977407, 10330047.
- carnosine [extracellular] + H+ [extracellular] → carnosine [cytosol] + H+ [cytosol]. Transport of L-Carnosine by the Apical Pept1 Amino Acid Transporters, encoded by SLC15A1. PMID 7858848, 14965252, 14977407, 10330047.
- carnosine [extracellular] ⇌ carnosine [cytosol]. Transport of Carnosine, no gene assigned.
- carnosine [lysosome] → carnosine [cytosol]. Transport of L-Carnosine by Hpt3 Or Hpt4 Peptide Transporter, encoded by SLC15A3 or SLC15A4. PMID 16289537, 12905028, 17681807.
- 4-hydroxybenzoate [cytosol] ⇌ 4-hydroxybenzoate [mitochondria]. transport of 4-hydroxybenzoate (cytosol to mitochondria), no gene assigned.
- Glycyl-Glycine [extracellular] → Glycyl-Glycine [cytosol]. Transport of Glycyl-Glycine by the Apical Pept1 Amino Acid Transporters, encoded by SLC15A1. PMID 7858848, 14965252, 14977407, 10330047.
- H+ [extracellular] + Glycyl-Phenylalanine [extracellular] → H+ [cytosol] + Glycyl-Phenylalanine [cytosol]. Transport of Glycylphenylalanine by the Apical Pept1 Amino Acid Transporters, encoded by SLC15A1. PMID 7858848, 14965252, 14977407, 10330047.
- all-trans-decaprenyl-diphosphate [cytosol] ⇌ all-trans-decaprenyl-diphosphate [mitochondria]. transport of all-trans-decaprenyl-diphosphate (cytosol to mitochondria), no gene assigned.
- H+ [extracellular] + Glycylsarcosine [extracellular] → H+ [cytosol] + Glycylsarcosine [cytosol]. Transport of Glycylsarcosine by the Apical Pept1 Amino Acid Transporters, encoded by SLC15A1. PMID 7858848, 14965252, 14977407, 10330047.
- spermidine [cytosol] ⇌ spermidine [peroxisome]. transport of spermidine (cytosol to peroxisome), encoded by PXMP2. PMID 19352492. PXMP2 forms a non-selective pore in the peroxisomal membrane; Pxmp2-/- mice keep part of this permeability (PMID:19352492)
- H+ [lysosome] + histidine [lysosome] → H+ [cytosol] + histidine [cytosol]. Transport of L-Histidine by Hpt3 Or Hpt4 Peptide Transporters, encoded by SLC15A3 or SLC15A4. PMID 16289537, 12905028, 17681807.
- 2 5(S)-HPETE [cytosol] ⇌ 2 5(S)-HPETE [endoplasmic reticulum]. Transport of 5-HPETE into the Enterocytes, encoded by FABP1. PMID 9555061, 18511927, 9054409, 9082452, 19019918. https://doi.org/doi:10.7282/T3VX0GPX
- benzo[a]pyrene [extracellular] → benzo[a]pyrene [cytosol]. transport of benzo[a]pyrene (cytosol to extracellular), no gene assigned.
- naphthalene [extracellular] → naphthalene [cytosol]. transport of naphthalene (cytosol to extracellular), no gene assigned.
- aflatoxin B1 [extracellular] → aflatoxin B1 [cytosol]. transport of aflatoxin B1 (cytosol to extracellular), no gene assigned.
- trichloroethene [extracellular] → trichloroethene [cytosol]. transport of trichloroethene (cytosol to extracellular), no gene assigned.
- bromobenzene [extracellular] → bromobenzene [cytosol]. transport of bromobenzene (cytosol to extracellular), no gene assigned.
- 7,12-dimethylbenz[a]anthracene [extracellular] → 7,12-dimethylbenz[a]anthracene [cytosol]. transport of 7,12-dimethylbenz[a]anthracene (cytosol to extracellular), no gene assigned.
- 4-(n-nitrosomethylamino)-1-(3-pyridyl)-1-butanone [extracellular] → 4-(n-nitrosomethylamino)-1-(3-pyridyl)-1-butanone [cytosol]. transport of 4-(n-nitrosomethylamino)-1-(3-pyridyl)... (cytosol to extracellular), no gene assigned.
- 1-nitronaphthalene [extracellular] → 1-nitronaphthalene [cytosol]. transport of 1-nitronaphthalene (cytosol to extracellular), no gene assigned.
- 1,1-dichloroethylene [extracellular] → 1,1-dichloroethylene [cytosol]. transport of 1,1-dichloroethylene (cytosol to extracellular), no gene assigned.
- 1,2-dibromoethane [extracellular] → 1,2-dibromoethane [cytosol]. transport of 1,2-dibromoethane (cytosol to extracellular), no gene assigned.
- H+ [extracellular] + Leucyl-Glycine [extracellular] → H+ [cytosol] + Leucyl-Glycine [cytosol]. Transport of Leucylglycine by the Apical Pept1 Amino Acid Transporters, encoded by SLC15A1. PMID 7858848, 14965252, 14977407, 10330047.
- G00032 [Golgi apparatus] → G00032 [extracellular]. transport of G00032 (extracellular to Golgi apparatus), no gene assigned.
- [protein]-L-serine [cytosol] ⇌ [protein]-L-serine [lysosome]. transport of [protein]-L-serine (cytosol to lysosome), no gene assigned.
- [protein]-L-serine [lysosome] ⇌ [protein]-L-serine [endoplasmic reticulum]. transport of [protein]-L-serine (lysosome to endoplasmic reticulum), no gene assigned.
- [protein]-L-serine [Golgi apparatus] ⇌ [protein]-L-serine [lysosome]. transport of [protein]-L-serine (Golgi apparatus to lysosome), no gene assigned.
- Xyl-L-Ser-[protein] [endoplasmic reticulum] → Xyl-L-Ser-[protein] [Golgi apparatus]. transport of Xyl-L-Ser-[protein] (Golgi apparatus to endoplasmic reticulum), no gene assigned.
- heparan sulfate proteoglycan [Golgi apparatus] → heparan sulfate proteoglycan [extracellular]. transport of heparan sulfate proteoglycan (extracellular to Golgi apparatus), no gene assigned.
- heparan sulfate proteoglycan [extracellular] → heparan sulfate proteoglycan [lysosome]. transport of heparan sulfate proteoglycan (extracellular to lysosome), no gene assigned.
- D-xylose [lysosome] → D-xylose [cytosol]. transport of D-xylose (cytosol to lysosome), no gene assigned.
- D-xylose [cytosol] ⇌ D-xylose [extracellular]. transport of D-xylose (cytosol to extracellular), encoded by SLC2A3.
- xylitol [cytosol] ⇌ xylitol [extracellular]. transport of xylitol (cytosol to extracellular), no gene assigned.
- dolichyl-phosphate [endoplasmic reticulum] → dolichyl-phosphate [cytosol]. transport of dolichyl-phosphate (cytosol to endoplasmic reticulum), no gene assigned.
- dolichyl-phosphate-D-mannose [cytosol] → dolichyl-phosphate-D-mannose [endoplasmic reticulum]. transport of dolichyl-phosphate-D-mannose (cytosol to endoplasmic reticulum), no gene assigned.
- G00006 [cytosol] → G00006 [endoplasmic reticulum]. transport of G00006 (cytosol to endoplasmic reticulum), no gene assigned.
- [protein]-L-asparagine [cytosol] ⇌ [protein]-L-asparagine [lysosome]. transport of [protein]-L-asparagine (cytosol to lysosome), no gene assigned.
- [protein]-L-asparagine [lysosome] ⇌ [protein]-L-asparagine [endoplasmic reticulum]. transport of [protein]-L-asparagine (lysosome to endoplasmic reticulum), no gene assigned.
- glucosyl-(alpha-D-mannosyl)6-beta-D-mannosyl-diacetylchitobiosyl-L-asparagine (protein) [endoplasmic reticulum] → glucosyl-(alpha-D-mannosyl)6-beta-D-mannosyl-diacetylchitobiosyl-L-asparagine (protein) [Golgi apparatus]. transport of glucosyl-(alpha-D-mannosyl)6... (Golgi apparatus to endoplasmic reticulum), no gene assigned.
- (alpha-D-Glucosyl)3-(alpha-D-mannosyl)8-beta-D-mannosyl-diacetylchitobiosyl-L-asparagine (protein) [endoplasmic reticulum] → (alpha-D-Glucosyl)3-(alpha-D-mannosyl)8-beta-D-mannosyl-diacetylchitobiosyl-L-asparagine (protein) [Golgi apparatus]. transport of (alpha-D-Glucosyl)3-(alpha-D... (Golgi apparatus to endoplasmic reticulum), no gene assigned.
- (alpha-D-Glucosyl)2-(alpha-D-mannosyl)8-beta-D-mannosyl-diacetylchitobiosyl-L-asparagine (protein) [endoplasmic reticulum] → (alpha-D-Glucosyl)2-(alpha-D-mannosyl)8-beta-D-mannosyl-diacetylchitobiosyl-L-asparagine (protein) [Golgi apparatus]. transport of (alpha-D-Glucosyl)2-(alpha-D... (Golgi apparatus to endoplasmic reticulum), no gene assigned.
- (alpha-D-Glucosyl)-(alpha-D-mannosyl)8-beta-D-mannosyl-diacetylchitobiosyl-L-asparagine (protein) [endoplasmic reticulum] → (alpha-D-Glucosyl)-(alpha-D-mannosyl)8-beta-D-mannosyl-diacetylchitobiosyl-L-asparagine (protein) [Golgi apparatus]. transport of (alpha-D-Glucosyl)-(alpha-D... (Golgi apparatus to endoplasmic reticulum), no gene assigned.
- glucosyl-(alpha-D-mannosyl)7-beta-D-mannosyl-diacetylchitobiosyl-L-asparagine, isoform B (protein) [endoplasmic reticulum] → glucosyl-(alpha-D-mannosyl)7-beta-D-mannosyl-diacetylchitobiosyl-L-asparagine, isoform B (protein) [Golgi apparatus]. transport of glucosyl-(alpha-D-mannosyl)7... (Golgi apparatus to endoplasmic reticulum), no gene assigned.
- glucosyl-(alpha-D-mannosyl)7-beta-D-mannosyl-diacetylchitobiosyl-L-asparagine, isoform C (protein) [endoplasmic reticulum] → glucosyl-(alpha-D-mannosyl)7-beta-D-mannosyl-diacetylchitobiosyl-L-asparagine, isoform C (protein) [Golgi apparatus]. transport of glucosyl-(alpha-D-mannosyl)7... (Golgi apparatus to endoplasmic reticulum), no gene assigned.
- (alpha-D-mannosyl)7-beta-D-mannosyl-diacetylchitobiosyl-L-asparagine, isoform B (protein) [endoplasmic reticulum] → (alpha-D-mannosyl)7-beta-D-mannosyl-diacetylchitobiosyl-L-asparagine, isoform B (protein) [Golgi apparatus]. transport of (alpha-D-mannosyl)7-beta-D... (Golgi apparatus to endoplasmic reticulum), no gene assigned.
- (alpha-D-mannosyl)8-beta-D-mannosyl-diacetylchitobiosyl-L-asparagine (protein) [endoplasmic reticulum] → (alpha-D-mannosyl)8-beta-D-mannosyl-diacetylchitobiosyl-L-asparagine (protein) [Golgi apparatus]. transport of (alpha-D-mannosyl)8-beta-D... (Golgi apparatus to endoplasmic reticulum), no gene assigned.
- G00022 [Golgi apparatus] → G00022 [extracellular]. transport of G00022 (extracellular to Golgi apparatus), no gene assigned.
- keratan sulfate I [Golgi apparatus] → keratan sulfate I [extracellular]. transport of keratan sulfate I (extracellular to Golgi apparatus), no gene assigned.
- keratan sulfate I [extracellular] → keratan sulfate I [lysosome]. transport of keratan sulfate I (extracellular to lysosome), no gene assigned.
- mannose [lysosome] → mannose [cytosol]. transport of mannose (cytosol to lysosome), no gene assigned.
- mannose [cytosol] ⇌ mannose [extracellular]. transport of mannose (cytosol to extracellular), encoded by SLC2A3 or SLC2A1 or SLC2A2. PMID 12750891.
- mannose [extracellular] + Na+ [extracellular] → mannose [cytosol] + Na+ [cytosol]. transport of mannose (cytosol to extracellular), encoded by SLC5A9.
- [protein]-L-serine [cytosol] ⇌ [protein]-L-serine [Golgi apparatus]. transport of [protein]-L-serine (cytosol to Golgi apparatus), no gene assigned.
- UDP-N-acetylglucosamine [cytosol] → UDP-N-acetylglucosamine [Golgi apparatus]. transport of UDP-N-acetylglucosamine (cytosol to Golgi apparatus), no gene assigned.
- sialyl-Tn antigen [Golgi apparatus] → sialyl-Tn antigen [cytosol]. transport of sialyl-Tn antigen (cytosol to Golgi apparatus), no gene assigned.
- sialyl-Tn antigen [cytosol] ⇌ sialyl-Tn antigen [extracellular]. transport of sialyl-Tn antigen (cytosol to extracellular), no gene assigned.
- keratan sulfate II (core 2-linked) [Golgi apparatus] → keratan sulfate II (core 2-linked) [extracellular]. transport of keratan sulfate II (extracellular to Golgi apparatus), no gene assigned.
- keratan sulfate II (core 2-linked) [extracellular] → keratan sulfate II (core 2-linked) [lysosome]. transport of keratan sulfate II (core 2-linked) (extracellular to lysosome), no gene assigned.
- UDP-N-acetyl-D-galactosamine [cytosol] ⇌ UDP-N-acetyl-D-galactosamine [lysosome]. transport of UDP-N-acetyl-D-galactosamine (cytosol to lysosome), no gene assigned.
- keratan sulfate II (core 4-linked) [Golgi apparatus] → keratan sulfate II (core 4-linked) [extracellular]. transport of keratan sulfate II (extracellular to Golgi apparatus), no gene assigned.
- keratan sulfate II (core 4-linked) [extracellular] → keratan sulfate II (core 4-linked) [lysosome]. transport of keratan sulfate II (core 4-linked) (extracellular to lysosome), no gene assigned.
- chondroitin sulfate A (GalNAc4S-GlcA) proteoglycan [Golgi apparatus] → chondroitin sulfate A (GalNAc4S-GlcA) proteoglycan [extracellular]. transport of chondroitin sulfate A... (extracellular to Golgi apparatus), no gene assigned.
- chondroitin sulfate A (GalNAc4S-GlcA) proteoglycan [extracellular] → chondroitin sulfate A (GalNAc4S-GlcA) proteoglycan [lysosome]. transport of chondroitin sulfate A... (extracellular to lysosome), no gene assigned.
- chondroitin sulfate B - dermatan sulfate (IdoA2S-GalNAc4S) proteoglycan [Golgi apparatus] → chondroitin sulfate B - dermatan sulfate (IdoA2S-GalNAc4S) proteoglycan [extracellular]. transport of chondroitin sulfate B -... (extracellular to Golgi apparatus), no gene assigned.
- chondroitin sulfate B - dermatan sulfate (IdoA2S-GalNAc4S) proteoglycan [extracellular] → chondroitin sulfate B - dermatan sulfate (IdoA2S-GalNAc4S) proteoglycan [lysosome]. transport of chondroitin sulfate B -... (extracellular to lysosome), no gene assigned.
- chondroitin sulfate C (GalNAc6S-GlcA) proteoglycan [Golgi apparatus] → chondroitin sulfate C (GalNAc6S-GlcA) proteoglycan [extracellular]. transport of chondroitin sulfate C... (extracellular to Golgi apparatus), no gene assigned.
- chondroitin sulfate C (GalNAc6S-GlcA) proteoglycan [extracellular] → chondroitin sulfate C (GalNAc6S-GlcA) proteoglycan [lysosome]. transport of chondroitin sulfate C... (extracellular to lysosome), no gene assigned.
- chondroitin sulfate D (GlcNAc6S-GlcA2S) proteoglycan [Golgi apparatus] → chondroitin sulfate D (GlcNAc6S-GlcA2S) proteoglycan [extracellular]. transport of chondroitin sulfate D... (extracellular to Golgi apparatus), no gene assigned.
- chondroitin sulfate D (GlcNAc6S-GlcA2S) proteoglycan [extracellular] → chondroitin sulfate D (GlcNAc6S-GlcA2S) proteoglycan [lysosome]. transport of chondroitin sulfate D... (extracellular to lysosome), no gene assigned.
- chondroitin sulfate E (GalNAc4,6diS-GlcA) proteoglycan [Golgi apparatus] → chondroitin sulfate E (GalNAc4,6diS-GlcA) proteoglycan [extracellular]. transport of chondroitin sulfate E... (extracellular to Golgi apparatus), no gene assigned.
- chondroitin sulfate E (GalNAc4,6diS-GlcA) proteoglycan [extracellular] → chondroitin sulfate E (GalNAc4,6diS-GlcA) proteoglycan [lysosome]. transport of chondroitin sulfate E... (extracellular to lysosome), no gene assigned.
- PA6 [Golgi apparatus] → PA6 [extracellular]. transport of PA6 (extracellular to Golgi apparatus), no gene assigned.
- PA6 [extracellular] → PA6 [lysosome]. transport of PA6 (extracellular to lysosome), no gene assigned.
- n2m2nmasn [Golgi apparatus] ⇌ n2m2nmasn [extracellular]. transport of n2m2nmasn (extracellular to Golgi apparatus), no gene assigned.
- n2m2nmasn [extracellular] → n2m2nmasn [lysosome]. transport of n2m2nmasn (extracellular to lysosome), no gene assigned.
- acylglycerone-phosphate [cytosol] ⇌ acylglycerone-phosphate [peroxisome]. transport of acylglycerone-phosphate (cytosol to peroxisome), no gene assigned.
- alkyl-glycerone-3-phosphate [cytosol] ⇌ alkyl-glycerone-3-phosphate [peroxisome]. transport of alkyl-glycerone-3-phosphate (cytosol to peroxisome), no gene assigned.
- 2-acetyl-1-alkyl-sn-glycero-3-phosphocholine [cytosol] ⇌ 2-acetyl-1-alkyl-sn-glycero-3-phosphocholine [extracellular]. transport of 2-acetyl-1-alkyl-sn-glycero-3... (cytosol to extracellular), no gene assigned.
- 1-organyl-2-lyso-sn-glycero-3-phosphocholine [cytosol] ⇌ 1-organyl-2-lyso-sn-glycero-3-phosphocholine [extracellular]. transport of 1-organyl-2-lyso-sn-glycero-3... (cytosol to extracellular), no gene assigned.
- 3 5-hydroxy-L-tryptophan [cytosol] + 2 ATP [cytosol] + 2 H2O [cytosol] → 3 5-hydroxy-L-tryptophan [extracellular] + 2 ADP [cytosol] + 2 H+ [cytosol] + 2 Pi [cytosol]. transport of 5-hydroxy-L-tryptophan (cytosol to extracellular), no gene assigned.
- 3 adrenaline [cytosol] + 2 ATP [cytosol] + 2 H2O [cytosol] → 2 ADP [cytosol] + 3 adrenaline [extracellular] + 2 H+ [cytosol] + 2 Pi [cytosol]. transport of adrenaline (cytosol to extracellular), encoded by SLC18A1 or SLC18A2.
- adrenaline [cytosol] ⇌ adrenaline [extracellular]. transport of adrenaline (cytosol to extracellular), encoded by SLC22A2 or SLC29A4 or SLC22A1.
- H+ [cytosol] → H+ [mitochondria]. transport of H+ (cytosol to mitochondria), encoded by SLC25A14 or UCP1 or SLC25A27 or UCP3 or UCP2.
- 5-pp-inspP5 [cytosol] ⇌ 5-pp-inspP5 [nucleus]. transport of 5-pp-inspP5 (cytosol to nucleus), no gene assigned.
- alpha-tocopherol [cytosol] + ATP [cytosol] + H2O [cytosol] → ADP [cytosol] + alpha-tocopherol [extracellular] + H+ [cytosol] + Pi [cytosol]. Efflux of Alpha-Tocopherol into the Lyphatics in Chylomicrons, encoded by ABCA1. PMID 15213020, 17320165.
- apoC-lys [cytosol] ⇌ apoC-lys [extracellular]. transport of apoC-lys (cytosol to extracellular), no gene assigned.
- biocytin [cytosol] ⇌ biocytin [nucleus]. transport of biocytin (cytosol to nucleus), no gene assigned.
- 1-methylnicotinamide [cytosol] + ATP [cytosol] + H2O [cytosol] → 1-methylnicotinamide [extracellular] + ADP [cytosol] + H+ [cytosol] + Pi [cytosol]. transport of 1-methylnicotinamide (cytosol to extracellular), no gene assigned.
- 1-methylnicotinamide [cytosol] ⇌ 1-methylnicotinamide [extracellular]. transport of 1-methylnicotinamide (cytosol to extracellular), encoded by SLC22A2 or SLC22A1.
- cys-gly [extracellular] + 2 H+ [extracellular] → cys-gly [cytosol] + 2 H+ [cytosol]. transport of cys-gly (cytosol to extracellular), encoded by SLC15A1 or SLC15A2.
- PNP [cytosol] ⇌ PNP [extracellular]. transport of PNP (cytosol to extracellular), no gene assigned.
- ATP [cytosol] + cAMP [cytosol] + H2O [cytosol] → ADP [cytosol] + cAMP [extracellular] + H+ [cytosol] + Pi [cytosol]. transport of cAMP (cytosol to extracellular), encoded by ABCC5 or ABCC11 or ABCC4.
- ATP [cytosol] + cGMP [cytosol] + H2O [cytosol] → ADP [cytosol] + cGMP [extracellular] + H+ [cytosol] + Pi [cytosol]. transport of cGMP (cytosol to extracellular), encoded by ABCC5 or ABCC11 or ABCC4.
- CMP [Golgi apparatus] + CMP-N-acetylneuraminate [cytosol] ⇌ CMP [cytosol] + CMP-N-acetylneuraminate [Golgi apparatus]. transport of CMP and CMP-N-acetylneuraminate (cytosol to Golgi apparatus), encoded by SLC35A1.
- H+ [cytosol] + K+ [Golgi apparatus] ⇌ H+ [Golgi apparatus] + K+ [cytosol]. transport of H+ and K+ (cytosol to Golgi apparatus), encoded by SLC9A7.
- H+ [cytosol] + Na+ [Golgi apparatus] ⇌ H+ [Golgi apparatus] + Na+ [cytosol]. transport of H+ and Na+ (cytosol to Golgi apparatus), encoded by SLC9A7 or SLC9A8.
- glyoxalate [cytosol] ⇌ glyoxalate [peroxisome]. transport of glyoxalate (cytosol to peroxisome), encoded by PXMP2. PMID 19352492. PXMP2 forms a non-selective pore in the peroxisomal membrane; Pxmp2-/- mice keep part of this permeability (PMID:19352492)
- glyoxalate [cytosol] ⇌ glyoxalate [mitochondria]. transport of glyoxalate (cytosol to mitochondria), no gene assigned.
- adenine [cytosol] ⇌ adenine [lysosome]. transport of adenine (cytosol to lysosome), encoded by SLC29A3.
- AMP [cytosol] ⇌ AMP [lysosome]. transport of AMP (cytosol to lysosome), no gene assigned.
- AMP [cytosol] ⇌ AMP [nucleus]. transport of AMP (cytosol to nucleus), no gene assigned.
- CMP [cytosol] ⇌ CMP [lysosome]. transport of CMP (cytosol to lysosome), no gene assigned.
- dTMP [cytosol] ⇌ dTMP [lysosome]. transport of dTMP (cytosol to lysosome), no gene assigned.
- CoA [cytosol] ⇌ CoA [lysosome]. transport of CoA (cytosol to lysosome), no gene assigned.
- dephospho-CoA [cytosol] ⇌ dephospho-CoA [lysosome]. transport of dephospho-CoA (cytosol to lysosome), no gene assigned.
- heme [cytosol] ⇌ heme [extracellular]. transport of heme (cytosol to extracellular), encoded by SLC46A1. PMID 17129779.
- PAPS [cytosol] ⇌ PAPS [Golgi apparatus]. transport of PAPS (cytosol to Golgi apparatus), encoded by SLC35B2.
- GDP [cytosol] + H+ [cytosol] ⇌ GDP [Golgi apparatus] + H+ [Golgi apparatus]. transport of GDP and H+ (cytosol to Golgi apparatus), encoded by KPNA6 or XPO7 or XPO6.
- D-3-amino-isobutanoate [cytosol] ⇌ D-3-amino-isobutanoate [mitochondria]. Transport of 3Aib_D into Mitochondria, no gene assigned. no transporter could be identified, so diffusion is assumed.
- H+ [inner mitochondria] + succinyl-CoA [cytosol] → H+ [mitochondria] + succinyl-CoA [mitochondria]. transport of succinyl-CoA (cytosol to mitochondria), encoded by DBI.
- H2O2 [cytosol] ⇌ H2O2 [lysosome]. transport of H2O2 (cytosol to lysosome), no gene assigned. PMID 8386686. No peroxiporin is known in the lysosomal membrane; H2O2 reaches the lysosomal lumen without a known protein, where it drives iron-dependent (Fenton) damage (PMID:8386686).
- H2O2 [cytosol] ⇌ H2O2 [nucleus]. transport of H2O2 (cytosol to nucleus), no gene assigned.
- Pi [cytosol] ⇌ Pi [nucleus]. transport of Pi (cytosol to nucleus), no gene assigned.
- SAM [cytosol] ⇌ SAM [nucleus]. transport of SAM (cytosol to nucleus), no gene assigned.
- SAM [cytosol] ⇌ SAM [endoplasmic reticulum]. transport of SAM (cytosol to endoplasmic reticulum), no gene assigned.
- SAH [cytosol] ⇌ SAH [nucleus]. transport of SAH (cytosol to nucleus), no gene assigned.
- SAH [cytosol] ⇌ SAH [endoplasmic reticulum]. transport of SAH (cytosol to endoplasmic reticulum), no gene assigned.
- SAH [cytosol] + SAM [mitochondria] ⇌ SAH [mitochondria] + SAM [cytosol]. transport of SAH and SAM (cytosol to mitochondria), encoded by SLC25A26. PMID 14674884.
- NAD+ [endoplasmic reticulum] → NAD+ [cytosol]. transport of NAD+ (cytosol to endoplasmic reticulum), no gene assigned.
- NAD+ [cytosol] ⇌ NAD+ [nucleus]. transport of NAD+ (cytosol to nucleus), no gene assigned.
- NAD+ [cytosol] → NAD+ [extracellular]. transport of NAD+ (cytosol to extracellular), no gene assigned.
- NADH [cytosol] → NADH [endoplasmic reticulum]. transport of NADH (cytosol to endoplasmic reticulum), no gene assigned.
- NADP+ [peroxisome] → NADP+ [cytosol]. transport of NADP+ (cytosol to peroxisome), no gene assigned.
- NADP+ [endoplasmic reticulum] → NADP+ [cytosol]. transport of NADP+ (cytosol to endoplasmic reticulum), no gene assigned.